One subsystem of AGORA2 Escherichia coli 180600, a genome-scale metabolic model of Escherichia coli 180600, version 2.01: 28 reactions and 17 genes.

reaction | equation | compartment | EC | gene rule | PMID
oxidoreductase | 2-Octaprenyl-3-methyl-6-methoxy-1,4-benzoquinone + NADPH + O2 -> H2O + NADP+ + 2-Octaprenyl-3-methyl-5-hydroxy-6-methoxy-1,4-benzoquinone | cytosol | 1.14.13.- | 1116105.3.988_16.peg | -
3-demethylubiquinone-9 3-o-methyltransferase | S-Adenosyl-L-methionine + 2-Octaprenyl-3-methyl-5-hydroxy-6-methoxy-1,4-benzoquinone <-> S-Adenosyl-L-homocysteine + Ubiquinone-8 | cytosol | 2.1.1.64 | 1116105.3.2665_11.peg or 1116105.3.2665_11.peg | -
S-adenosylmethione,2-demthylmenaquinone methyltransferase (menaquinone 7) | S-Adenosyl-L-homocysteine + Menaquinol 7 + NADP+ -> 2-Demethylmenaquinone 7 + S-Adenosyl-L-methionine + NADPH | cytosol | - | - | -
1,4-dihydroxy-2-naphthoate polyprenyltransferase | 2-Demethylmenaquinone 7 + CO2 + NADH + Diphosphate -> 1,4-Dihydroxy-2-naphthoate + all-trans-Heptaprenyl diphosphate + NAD+ | cytosol | 2.5.1.74 | - | -
1,4-dihydroxy-2-naphthoate octaprenyltransferase | 1,4-Dihydroxy-2-naphthoate + all-trans-Octaprenyl diphosphate -> 2-Demethylmenaquinone 8 + CO2 + H+ + Diphosphate | cytosol | - | 1116105.3.4529.peg | -
S-adenosylmethione:2-demthylmenaquinone methyltransferase (menaquinone 8) | 2-Demethylmenaquinone 8 + S-Adenosyl-L-methionine <-> S-Adenosyl-L-homocysteine + H+ + Menaquinone 8 | cytosol | - | 1116105.3.4429.peg | -
1,4-dihydroxy-2-naphthoate octaprenyltransferase | 1,4-Dihydroxy-2-naphthoate + H+ + all-trans-Octaprenyl diphosphate -> 2-Demethylmenaquinol 8 + CO2 + Diphosphate | cytosol | 2.5.1.74 | - | -
S-adenosylmethione:2-demthylmenaquinole methyltransferase (menaquinone 8) | 2-Demethylmenaquinol 8 + S-Adenosyl-L-methionine -> S-Adenosyl-L-homocysteine + H+ + Menaquinol 8 | cytosol | 2.1.1.163 | - | -
3-Dimethylubiquinonol 3-methyltransferase | 2-Octaprenyl-3-methyl-5-hydroxy-6-methoxy-1,4-benzoquinol + S-Adenosyl-L-methionine -> S-Adenosyl-L-homocysteine + H+ + Ubiquinol-8 | cytosol | 2.1.1.64 | - | -
2-octaprenyl-6-hydroxyphenol methylase | 2-Octaprenyl-6-hydroxyphenol + S-Adenosyl-L-methionine -> 2-Octaprenyl-6-methoxyphenol + S-Adenosyl-L-homocysteine + H+ | cytosol | 2.1.1.222, 2.1.1.64 | 1116105.3.2665_11.peg or 1116105.3.2665_11.peg | -
2-octaprenyl-6-methoxyphenol hydroxylase | 2-Octaprenyl-6-methoxyphenol + O2 -> 2-Octaprenyl-6-methoxy-1,4-benzoquinone + H2O | cytosol | 1.14.13.- | 1116105.3.3464.peg | -
2-octaprenyl-6-methoxyphenol hydroxylase (anaerobic) | 2-Octaprenyl-6-methoxyphenol + 2 ATP + 3 H2O + NAD+ -> 2-Octaprenyl-6-methoxy-1,4-benzoquinol + 2 ADP + 3 H+ + NADH + 2 phosphate | cytosol | 1.14.13.- | - | -
2-Octaprenyl-6-methoxy-benzoquinol methylase | 2-Octaprenyl-6-methoxy-1,4-benzoquinol + S-Adenosyl-L-methionine -> 2-Octaprenyl-3-methyl-6-methoxy- 1,4-benzoquinol + S-Adenosyl-L-homocysteine + H+ | cytosol | 2.1.1.201 | - | -
2-Octaprenyl-3-methyl-6-methoxy-1,4-benzoquinol hydroxylase (anaerobic) | 2-Octaprenyl-3-methyl-6-methoxy- 1,4-benzoquinol + 2 ATP + 3 H2O + NAD+ -> 2-Octaprenyl-3-methyl-5-hydroxy-6-methoxy-1,4-benzoquinol + 2 ADP + 3 H+ + NADH + 2 phosphate | cytosol | 1.14.13.- | - | -
Chorismate pyruvate lyase | chorismate -> 4-hydroxybenzoate + Pyruvate | cytosol | 4.1.3.40 | 1116105.3.4649_1.peg | -
Hydroxybenzoate octaprenyltransferase | 4-hydroxybenzoate + all-trans-Octaprenyl diphosphate -> 3-Octaprenyl-4-hydroxybenzoate + Diphosphate | cytosol | 2.5.1.39 | 1116105.3.4650_4.peg | -
Octaprenyl-hydroxybenzoate decarboxylase | 3-Octaprenyl-4-hydroxybenzoate + H+ -> 2-Octaprenylphenol + CO2 | cytosol | 4.1.1.- | 1116105.3.4437_6.peg | -
R04987 | 2-Octaprenylphenol + H+ + NADPH + O2 -> 2-Octaprenyl-6-hydroxyphenol + H2O + NADP+ | cytosol | 1.14.13.- | 1116105.3.3463.peg | -
2-Octaprenylphenol hydroxylase (anaerobic) | 2-Octaprenylphenol + 2 ATP + 3 H2O + NAD+ -> 2-Octaprenyl-6-hydroxyphenol + 2 ADP + 3 H+ + NADH + 2 phosphate | cytosol | - | - | -
2 succinyl 6 hydroxy 2 4 cyclohexadiene 1 carboxylate synthase | 2-Oxoglutarate + H+ + Isochorismate <-> 2-Succinyl-6-hydroxy-2,4-cyclohexadiene-1-carboxylate + CO2 + Pyruvate | cytosol | 4.2.99.20, 2.2.1.9 | - | -
O-succinylbenzoate-CoA synthase | 2-Succinyl-6-hydroxy-2,4-cyclohexadiene-1-carboxylate -> H2O + o-Succinylbenzoate | cytosol | 4.2.1.- | 1116105.3.2694.peg | -
o-succinylbenzoate-CoA ligase | ATP + CoA + o-Succinylbenzoate -> AMP + Diphosphate + O-Succinylbenzoyl-CoA | cytosol | 6.2.1.26 | 1116105.3.2693.peg | -
1,4-dihydroxy-2-naphthoyl-CoA synthase | H+ + O-Succinylbenzoyl-CoA -> 1,4-Dihydroxy-2-naphthoyl-CoA + H2O | cytosol | - | EC180600_RS13755 | -
1,4-dihydroxy-2-naphthoyl-CoA hydrolase | 1,4-Dihydroxy-2-naphthoyl-CoA + H2O -> CoA + 1,4-Dihydroxy-2-naphthoate + H+ | cytosol | - | 1116105.3.2091.peg | -
naphthoate synthase | O-Succinylbenzoyl-CoA -> CoA + 1,4-Dihydroxy-2-naphthoate | cytosol | 4.1.3.36 | 1116105.3.2695.peg | -
isochorismate synthase | chorismate <-> Isochorismate | cytosol | 5.4.99.6 | 1116105.3.2698.peg | -
2-succinyl-5-enolpyruvyl-6-hydroxy-3-cyclohexene-1-carboxylic-acid synthase | 2-Oxoglutarate + H+ + Isochorismate -> 2-Succinyl-5-enolpyruvyl-6-hydroxy-3-cyclohexene-1-carboxylate + CO2 | cytosol | 2.2.1.9 | 1116105.3.2697.peg | -
2-succinyl-6-hydroxy-2,4-cyclohexadiene-1-carboxylate synthase | 2-Succinyl-5-enolpyruvyl-6-hydroxy-3-cyclohexene-1-carboxylate -> 2-Succinyl-6-hydroxy-2,4-cyclohexadiene-1-carboxylate + Pyruvate | cytosol | 4.2.99.20 | 1116105.3.2696.peg | -

Subsystem: Ubiquinone and other terpenoid-quinone biosynthesis